1358410.3 (emmamglass/PATHGENN): Glyoxylate and dicarboxylate metabolism
Organism: Campylobacter coli 15-537360
7 reactions and 18 genes.
The model file names no subsystems; reactions are grouped by the subsystem or pathway that their identifiers have in BiGG, VMH, KEGG or MetaCyc, so a group may be only a fragment of its pathway.
Identifiers like ccq:N149_1504 are KEGG genes, often of other species, which seem to stand in for this genome's matching genes.

reaction | equation | compartment | EC | gene rule | PMID
CAT | 2 H2O2 → 2 H2O + O2 | cytosol | 1.11.1.21, 1.11.1.6 | ccq:N149_1504 or ccq:N149_1350 | -
Phosphoglycolate Phosphatase, Glyoxysomal | 2-Phosphoglycolate + H2O → Glycolate + Phosphate | cytosol | 3.1.3.18 | ccc:G157_01505 or ccc:G157_02695 | -
(S)-2-Hydroxy-Acid Oxidase | O2 + Glycolate → H2O2 + Glyoxalate | cytosol | 1.1.3.15 | ccc:G157_02845 or ttr:Tter_0568 or ccq:N149_0924 or dao:Desac_0637 or ftq:RO31_1351 | -
Glycolate dehydrogenase (NAD) | NAD + Glycolate ⇌ NADH + Glyoxalate + H+ | cytosol | 1.1.1.26, 1.1.1.29, 1.1.99.14 | ccc:G157_06775 | -
(3R)-3-Hydroxybutanoyl-CoA hydro-lyase | (R)-3-Hydroxybutanoyl-CoA ⇌ Crotonyl-CoA + H2O | cytosol | 4.2.1.55 | psyt:DSAG12_00082 | -
Formyltetrahydrofolate Hydrolase | H2O + 10-Formyltetrahydrofolate ⇌ Formate + H+ + Tetrahydrofolate | cytosol | 3.5.1.10 | ccq:N149_0734 | -
Nad+ Oxidoreductase | Formate + NAD → NADH + CO2 | cytosol | 1.17.1.9, 1.2.1.2 | ccc:G157_01325 or ccol:BN865_06340 or ccq:N149_1460 or ccol:BN865_06350 or cje:Cj1511c or acp:A2cp1_3896 | -

Genes: ccc:G157_01325, ccol:BN865_06340, ccq:N149_1460, ccol:BN865_06350, cje:Cj1511c, acp:A2cp1_3896, ccq:N149_1504, ccq:N149_1350, ccc:G157_01505, ccc:G157_02695, psyt:DSAG12_00082, ccc:G157_02845, ttr:Tter_0568, ccq:N149_0924, dao:Desac_0637, ftq:RO31_1351, ccq:N149_0734, ccc:G157_06775